A KEGG organism pathway
Organism: Sphingobium sp. TA15 (Prokaryotes > Bacteria > Alphaproteobacteria > Sphingobium)
Genes are placed on KEGG's reference pathway by orthology. The organism may not use every step.
Only part of this genome's gene assignments is listed here.

[Reactions]
  4-Hydroxybenzoate + all-trans-Polyprenyl diphosphate => 4-Hydroxy-3-polyprenylbenzoate. all-trans-Polyprenyl diphosphate + 4-Hydroxybenzoate <=> 4-Hydroxy-3-polyprenylbenzoate + Diphosphate (R05000, EC 2.5.1.39). Catalysed by 4-hydroxybenzoate polyprenyltransferase: ubiA (Sj15T_28340).
  2-Polyprenyl-6-hydroxyphenol => 2-Polyprenyl-6-methoxyphenol. 2-Polyprenyl-6-hydroxyphenol + S-Adenosyl-L-methionine <=> 2-Polyprenyl-6-methoxyphenol + S-Adenosyl-L-homocysteine (R08769, EC 2.1.1.222). Catalysed by 2-polyprenyl-6-hydroxyphenyl methylase / 3-demethylubiquinone-9 3-methyltransferase: ubiG (Sj15T_17580).
  2-Polyprenyl-6-methoxyphenol => 2-Methoxy-6-all-trans-polyprenyl-1,4-benzoquinol. 2-Polyprenyl-6-methoxyphenol + Oxygen <=> 2-Methoxy-6-all-trans-polyprenyl-1,4-benzoquinol + H2O (R12658, EC 1.14.13.-). Catalysed by 2-octaprenyl-6-methoxyphenol hydroxylase: Sj15T_26150.
  3-Demethylubiquinol => Ubiquinol. S-Adenosyl-L-methionine + 3-Demethylubiquinol <=> S-Adenosyl-L-homocysteine + Ubiquinol (R12657, EC 2.1.1.64). Catalysed by 2-polyprenyl-6-hydroxyphenyl methylase / 3-demethylubiquinone-9 3-methyltransferase: ubiG.
  2-Polyprenyl-6-methoxyphenol + Oxygen <=> 2-Polyprenyl-6-methoxy-1,4-benzoquinone + H2O (R08773, EC 1.14.13.-). Catalysed by 2-octaprenyl-6-methoxyphenol hydroxylase: Sj15T_26150.

This pathway is Ubiquinone and other terpenoid-quinone biosynthesis - Sphingobium sp. TA15.
KEGG pathway spta00130
Class: Metabolism > Metabolism of cofactors and vitamins
